Alcanivorax-pacificus (paromita98/RECONSTRUCTION-OF-GENOME-SCALE-METABOLIC-MODEL): genome-scale metabolic model of Isoalcanivorax pacificus
File Alcanivorax-pacificus-draft.xml in the GitHub repository paromita98/RECONSTRUCTION-OF-GENOME-SCALE-METABOLIC-MODEL.
gapseq version: 1.4.0 27684cdd; Sequence DB md5sum: 954ab58 (2024-11-06, Bacteria)

The model has 2467 reactions, 2150 metabolites and 650 genes. Metabolites by compartment: cytosol 1992, extracellular space 144, periplasm 14.

Subsystems (reactions, genes):
- Reactions with no subsystem: 190, 82
- Exchange and demand reactions: 145, 0
- oleate beta-oxidation: 113, 12
- anandamide biosynthesis I: 111, 2
- palmitate biosynthesis II (type II fatty acid synthase): 96, 11
- stearate biosynthesis II (bacteria and plants): 96, 11
- PWY-8279: 87, 11
- phosphatidylcholine acyl editing: 84, 0
- stearate biosynthesis IV: 82, 10
- anandamide biosynthesis II: 82, 2
- fatty acid salvage: 81, 3
- phytol degradation: 80, 11
- phospholipid remodeling (phosphatidylethanolamine, yeast): 75, 0
- anteiso-branched-chain fatty acid biosynthesis: 71, 12
- odd iso-branched-chain fatty acid biosynthesis: 71, 12
- even iso-branched-chain fatty acid biosynthesis: 71, 12
- 2-methyl-branched fatty acid beta-oxidation: 70, 8
- fatty acid beta-oxidation I: 67, 3
- valproate beta-oxidation: 66, 7
- mycolate biosynthesis: 66, 18
- fatty acid beta-oxidation II (peroxisome): 65, 4
- fatty acid beta-oxidation VI (peroxisome): 65, 4
- sphingosine and sphingosine-1-phosphate metabolism: 63, 16
- palmitoleate biosynthesis I (from (5Z)-dodec-5-enoate): 63, 11
- platensimycin biosynthesis: 62, 5
- cholesterol degradation to androstenedione II (cholesterol dehydrogenase): 62, 6
- fatty acid elongation -- saturated: 62, 9
- (5Z)-dodecenoate biosynthesis II: 62, 10
- benzoyl-CoA biosynthesis: 60, 3
- cholesterol degradation to androstenedione I (cholesterol oxidase): 60, 5
- octane oxidation: 59, 15
- (8E,10E)-dodeca-8,10-dienol biosynthesis: 59, 6
- streptorubin B biosynthesis: 59, 14
- CARBOX-HYDROX-BUT-CYC: 58, 19
- 8-amino-7-oxononanoate biosynthesis I: 58, 10
- phospholipases: 58, 1
- fatty acid alpha-oxidation II: 57, 9
- ceramide degradation by alpha-oxidation: 57, 9
- palmitoyl ethanolamide biosynthesis: 57, 2
- (5Z)-dodecenoate biosynthesis I: 57, 9
- gondoate biosynthesis (anaerobic): 57, 9
- oleate biosynthesis IV (anaerobic): 57, 9
- ceramide and sphingolipid recycling and degradation (yeast): 56, 9
- diacylglycerol and triacylglycerol biosynthesis: 55, 3
- androstenedione degradation: 54, 3
- androstenedione degradation II (anaerobic): 54, 3
- tetradecanoate biosynthesis (mitochondria): 54, 11
- suberin monomers biosynthesis: 53, 2
- stigma estolide biosynthesis: 53, 2
- cis-vaccenate biosynthesis: 52, 11
- CDP-diacylglycerol biosynthesis II: 51, 3
- CDP-diacylglycerol biosynthesis I: 51, 3
- pyrimidine deoxyribonucleotides de novo biosynthesis I: 50, 8
- type I lipoteichoic acid biosynthesis (S. aureus): 49, 1
- pyrimidine deoxyribonucleotides de novo biosynthesis III: 48, 7
- plasmalogen biosynthesis I (aerobic): 48, 1
- octanoyl-[acyl-carrier protein] biosynthesis (mitochondria, yeast): 48, 9
- heterolactic fermentation: 47, 10
- cutin biosynthesis: 47, 0
- stearate biosynthesis I (animals and fungi): 47, 0
- sporopollenin precursors biosynthesis: 47, 0
- L-tryptophan degradation V (side chain pathway): 46, 8
- docosahexaenoate biosynthesis III (6-desaturase, mammals): 46, 3
- (4Z,7Z,10Z,13Z,16Z)-docosapentaenoate biosynthesis (6-desaturase): 46, 3
- methyl ketone biosynthesis (engineered): 46, 4
- 4-hydroxybenzoate biosynthesis III (plants): 45, 5
- adipate biosynthesis: 44, 5
- adipate degradation: 44, 5
- 6-gingerol analog biosynthesis (engineered): 44, 3
- glycolysis I (from glucose 6-phosphate): 43, 9
- ethanol degradation II: 43, 11
- glycolysis III (from glucose): 42, 8
- phenylacetate degradation I (aerobic): 42, 3
- benzoyl-CoA degradation I (aerobic): 42, 3
- stearate biosynthesis III (fungi): 42, 14
- phospholipid remodeling (phosphatidate, yeast): 42, 1
- serotonin degradation: 41, 9
- noradrenaline and adrenaline degradation: 41, 9
- sitosterol degradation to androstenedione: 40, 2
- 8-amino-7-oxononanoate biosynthesis IV: 40, 8
- palmitate biosynthesis I (type I fatty acid synthase): 40, 16
- glycolysis II (from fructose 6-phosphate): 39, 8
- oleate biosynthesis I (plants): 39, 2
- long chain fatty acid ester synthesis (engineered): 38, 4
- phosphatidate biosynthesis (yeast): 38, 3
- glycolysis IV (plant cytosol): 37, 9
- pyruvate fermentation to hexanol (engineered): 37, 8
- peptido-conjugates in tissue regeneration biosynthesis: 37, 1
- pyruvate fermentation to isobutanol (engineered): 36, 5
- pyrimidine deoxyribonucleotides de novo biosynthesis IV: 36, 7
- BIFIDOSHUNT2: 36, 12
- pyrimidine deoxyribonucleotides biosynthesis from CTP: 35, 7
- 3-hydroxypropanoate/4-hydroxybutanate cycle: 35, 24
- Bifidobacterium shunt: 35, 12
- fatty acid biosynthesis initiation (type I): 35, 18
- Spodoptera littoralis pheromone biosynthesis: 35, 2
- L-glutamate degradation V (via hydroxyglutarate): 34, 20
- formaldehyde assimilation II (assimilatory RuMP Cycle): 34, 4
- CDP-diacylglycerol biosynthesis III: 34, 2
- oleate biosynthesis III (cyanobacteria): 34, 2
- pyrimidine deoxyribonucleotides de novo biosynthesis II: 33, 6
- mitochondrial NADPH production (yeast): 33, 20
- pyruvate fermentation to butanol I: 33, 19
- long-chain fatty acid activation: 33, 0
- capsaicin biosynthesis: 33, 0
- wax esters biosynthesis II: 33, 0
- gamma-linolenate biosynthesis II (animals): 33, 0
- linoleate biosynthesis II (animals): 33, 0
- alkane biosynthesis II: 33, 0
- icosapentaenoate biosynthesis II (6-desaturase, mammals): 33, 0
- icosapentaenoate biosynthesis III (8-desaturase, mammals): 33, 0
- cardiolipin biosynthesis III: 33, 0
- cardiolipin biosynthesis II: 33, 0
- cardiolipin biosynthesis I: 33, 0
- phosphatidylethanolamine biosynthesis I: 32, 1
- butanol and isobutanol biosynthesis (engineered): 31, 5
- UTP and CTP dephosphorylation I: 31, 3
- dZTP biosynthesis: 31, 4
- L-isoleucine degradation I: 31, 2
- backdoor pathway of androgen biosynthesis: 31, 1
- ethanol degradation IV: 30, 12
- tunicamycin biosynthesis: 30, 1
- (R)- and (S)-3-hydroxybutanoate biosynthesis (engineered): 30, 9
- plasmalogen degradation: 30, 0
- histamine degradation: 29, 10
- TCA cycle I (prokaryotic): 29, 9
- detoxification of reactive carbonyls in chloroplasts: 29, 1
- 10-cis-heptadecenoyl-CoA degradation (yeast): 29, 3
- 10-trans-heptadecenoyl-CoA degradation (reductase-dependent, yeast): 29, 3
- 9-cis, 11-trans-octadecadienoyl-CoA degradation (isomerase-dependent, yeast): 29, 3
- 4-oxopentanoate degradation: 29, 2
- unsaturated, even numbered fatty acid beta-oxidation: 29, 2
- inosine 5'-phosphate degradation: 28, 1
- adenosine nucleotides degradation II: 28, 0
- pyruvate fermentation to butanoate: 28, 16
- methylaspartate cycle: 28, 13
- reductive TCA cycle I: 28, 8
- 1,3-propanediol biosynthesis (engineered): 28, 2
- propanoate fermentation to 2-methylbutanoate: 28, 1
- L-arabinose degradation II: 28, 1
- phospholipid remodeling (phosphatidylcholine, yeast): 28, 0
- TCA cycle IV (2-oxoglutarate decarboxylase): 27, 15
- partial TCA cycle (obligate autotrophs): 27, 7
- TCA cycle VII (acetate-producers): 27, 6
- TCA cycle VI (Helicobacter): 27, 6
- formaldehyde assimilation III (dihydroxyacetone cycle): 27, 9
- PWY-8410: 27, 0
- pyridine nucleotide cycling (plants): 26, 3
- guanosine nucleotides degradation III: 26, 0
- ethanol degradation III: 26, 11
- TCA cycle V (2-oxoglutarate synthase): 26, 9
- jasmonic acid biosynthesis: 26, 3
- methylglyoxal degradation III: 26, 1
- D-galactose degradation IV: 26, 1
- D-arabinose degradation V: 26, 1
- brassinolide biosynthesis II: 26, 0
- brassinolide biosynthesis I: 26, 0
- arachidonate metabolites biosynthesis: 26, 1
- Rubisco shunt: 25, 7
- glutaryl-CoA degradation: 25, 9
- pyruvate fermentation to butanol II (engineered): 25, 10
- L-tryptophan degradation X (mammalian, via tryptamine): 25, 10
- aromatic biogenic amine degradation (bacteria): 25, 11
- 3-methylbutanol biosynthesis (engineered): 25, 5
- bile acid biosynthesis, neutral pathway: 25, 6
- BAI-PWY: 25, 1
- 2-arachidonoylglycerol biosynthesis: 25, 0
- PWY-8427: 25, 6
- petroselinate biosynthesis: 25, 8
- aspirin triggered resolvin E biosynthesis: 25, 0
- aspirin triggered resolvin D biosynthesis: 25, 0
- resolvin D biosynthesis: 25, 0
- maresin biosynthesis: 25, 0
- protectin biosynthesis: 25, 0
- linoleate metabolites biosynthesis: 25, 0
- di-homo-gamma-linolenate metabolites biosynthesis: 25, 0
- alpha-linolenate metabolites biosynthesis: 25, 0
- icosapentaenoate metabolites biosynthesis: 25, 0
- docosahexaenoate metabolites biosynthesis: 25, 0
- PWY-8411: 25, 0
- PWY-8412: 25, 0
- PWY-8413: 25, 0
- aerobic respiration I (cytochrome c): 24, 16
- putrescine degradation III: 24, 9
- dopamine degradation: 24, 9
- hypotaurine degradation: 24, 9
- limonene degradation IV (anaerobic): 24, 9
- reductive TCA cycle II: 24, 13
- TCA cycle III (animals): 24, 8
- L-phenylalanine degradation III: 24, 2
- fatty acid beta-oxidation (peroxisome, yeast): 24, 1
- L-isoleucine biosynthesis I (from threonine): 23, 6
- L-methionine degradation III: 23, 3
- gluconeogenesis I: 23, 14
- PWY-8404: 23, 7
- fatty acid alpha-oxidation I (plants): 23, 9
- alkane oxidation: 23, 9
- Calvin-Benson-Bassham cycle: 23, 6
- bile acid 7alpha-dehydroxylation: 23, 1
- acetylene degradation: 22, 3
- pyruvate fermentation to ethanol III: 22, 2
- L-tyrosine degradation III: 22, 2
- androgen biosynthesis: 22, 0
- 11-oxyandrogens biosynthesis: 22, 0
- L-isoleucine biosynthesis III: 21, 5
- L-valine biosynthesis: 21, 5
- pyruvate fermentation to ethanol II: 21, 3
- glycolysis V (Pyrococcus): 21, 6
- ethanolamine utilization: 21, 3
- 2-methylpropene degradation: 21, 8
- methyl tert-butyl ether degradation: 21, 8
- FOLATE-SYN-GS1: 21, 4
- L-valine degradation II: 21, 0
- L-leucine degradation III: 21, 0
- L-isoleucine degradation II: 21, 0
- L-valine degradation I: 21, 8
- cholesterol degradation to androstenedione III (anaerobic): 21, 1
- peptidoglycan recycling I: 20, 6
- NAD(P)/NADPH interconversion: 20, 10
- adenine and adenosine salvage III: 20, 0
- L-glutamine biosynthesis III: 20, 5
- TCA cycle II (plants and fungi): 20, 8
- L-methionine biosynthesis I: 20, 5
- homocysteine and cysteine interconversion: 20, 3
- bacterial bioluminescence: 20, 2
- bile acid 7beta-dehydroxylation: 20, 1
- tRNA charging: 20, 21
- L-isoleucine biosynthesis IV: 19, 7
- NAD/NADP-NADH/NADPH cytosolic interconversion (yeast): 19, 8
- guanosine ribonucleotides de novo biosynthesis: 19, 4
- ethanol degradation I: 19, 2
- pyruvate fermentation to ethanol I: 19, 2
- gluconeogenesis III: 19, 8
- L-phenylalanine degradation VI (Stickland reaction): 19, 11
- pentose phosphate pathway (non-oxidative branch) II: 19, 4
- L-methionine biosynthesis II (plants): 19, 4
- ethylbenzene degradation (anaerobic): 19, 0
- 4-ethylphenol degradation (anaerobic): 19, 0
- 10-trans-heptadecenoyl-CoA degradation (MFE-dependent, yeast): 19, 0
- aerobic respiration III (alternative oxidase pathway): 19, 10
- Fe(II) oxidation: 18, 14
- guanine and guanosine salvage: 18, 0
- Entner-Doudoroff pathway II (non-phosphorylative): 18, 2
- anaerobic energy metabolism (invertebrates, cytosol): 18, 8
- L-tyrosine degradation V (Stickland reaction): 18, 11
- PWY-8017-2: 18, 11
- phenylethanol biosynthesis: 18, 0
- salidroside biosynthesis: 18, 0
- progesterone biosynthesis: 18, 0
- NAD salvage pathway III (to nicotinamide riboside): 17, 1
- UTP and CTP de novo biosynthesis: 17, 4
- adenosine deoxyribonucleotides de novo biosynthesis II: 17, 2
- guanosine deoxyribonucleotides de novo biosynthesis II: 17, 2
- purine deoxyribonucleosides salvage: 17, 4
- guanosine deoxyribonucleotides de novo biosynthesis I: 17, 2
- adenosine deoxyribonucleotides de novo biosynthesis: 17, 2
- adenosine nucleotides degradation I: 17, 1
- Entner-Doudoroff pathway III (semi-phosphorylative): 17, 5
- TCA cycle VIII (Chlamydia): 17, 10
- acetaldehyde biosynthesis I: 17, 0
- (S)-propane-1,2-diol degradation: 17, 0
- muropeptide degradation: 17, 1
- 2,5-xylenol and 3,5-xylenol degradation: 17, 7
- palmitoleate biosynthesis III (cyanobacteria): 17, 1
- L-isoleucine biosynthesis II: 16, 7
- ppGpp biosynthesis: 16, 5
- glucose and glucose-1-phosphate degradation: 16, 0
- beta-alanine biosynthesis II: 16, 11
- folate transformations II: 16, 6
- purine ribonucleosides degradation: 16, 0
- m-cresol degradation: 16, 5
- retinol biosynthesis: 15, 3
- pyrimidine deoxyribonucleotides dephosphorylation: 15, 1
- C4 photosynthetic carbon assimilation cycle, PEPCK type: 15, 11
- pyrimidine deoxyribonucleotide phosphorylation: 15, 4
- guanosine nucleotides degradation II: 15, 0
- guanosine nucleotides degradation I: 15, 0
- ethylmalonyl-CoA pathway: 15, 9
- seleno-amino acid biosynthesis (plants): 15, 8
- propanoyl-CoA degradation II: 15, 7
- N10-formyl-tetrahydrofolate biosynthesis: 15, 6
- oleate biosynthesis II (animals and fungi): 15, 4
- PWY-8440: 15, 0
- NADH to cytochrome bd oxidase electron transfer I: 15, 10
- peptidoglycan recycling II: 14, 2
- 3-hydroxypropanoate cycle: 14, 16
- C4 photosynthetic carbon assimilation cycle, NAD-ME type: 14, 12
- CMP phosphorylation: 14, 3
- hypoglycin biosynthesis: 14, 2
- gallate degradation III (anaerobic): 14, 11
- PWY-8425: 14, 7
- PEPTIDOGLYCANSYN-PWY2: 14, 8
- incomplete reductive TCA cycle: 14, 6
- 4-hydroxybenzoate biosynthesis I (eukaryotes): 14, 7
- pentose phosphate pathway (non-oxidative branch): 14, 4
- 1,3-dimethylbenzene degradation to 3-methylbenzoate: 14, 7
- 1,4-dimethylbenzene degradation to 4-methylbenzoate: 14, 7
- 3-chlorotoluene degradation II: 14, 7
- salicin biosynthesis: 14, 7
- toluene degradation to benzoate: 14, 7
- ubiquinol-8 biosynthesis (eukaryotic): 14, 4
- arsenic detoxification (mammals): 14, 1
- ubiquinol-10 biosynthesis (eukaryotic): 14, 4
- NAD phosphorylation and dephosphorylation: 13, 3
- adenine and adenosine salvage I: 13, 0
- 2-oxoglutarate decarboxylation to succinyl-CoA: 13, 8
- purine nucleobases degradation II (anaerobic): 13, 4
- pyridoxal 5'-phosphate biosynthesis I: 13, 8
- sucrose biosynthesis II: 13, 2
- glyoxylate cycle: 13, 4
- glutathione degradation (DUG pathway-yeast): 13, 2
- benzoate degradation I (aerobic): 13, 2
- methylerythritol phosphate pathway I: 13, 5
- methylerythritol phosphate pathway II: 13, 5
- xanthine and xanthosine salvage: 13, 0
- adenine and adenosine salvage V: 13, 0
- purine deoxyribonucleosides degradation II: 13, 0
- purine deoxyribonucleosides degradation I: 13, 0
- allopregnanolone biosynthesis: 13, 1
- ubiquinol-6 biosynthesis from 4-hydroxybenzoate (eukaryotic): 13, 4
- ubiquinol-9 biosynthesis (eukaryotic): 13, 4
- ubiquinol-7 biosynthesis (eukaryotic): 13, 4
- ubiquinol-6 biosynthesis from 4-aminobenzoate (yeast): 13, 4
- glycerol-3-phosphate to fumarate electron transfer: 13, 2
- NADH to cytochrome bo oxidase electron transfer I: 13, 8
- aerobic respiration II (cytochrome c) (yeast): 12, 15
- UDP-N-acetyl-D-glucosamine biosynthesis II: 12, 5
- leukotriene biosynthesis: 12, 1
- rosmarinic acid biosynthesis I: 12, 4
- L-phenylalanine degradation IV (mammalian, via side chain): 12, 5
- toluene degradation II (aerobic) (via 4-methylcatechol): 12, 1
- glycerophosphodiester degradation: 12, 0
- L-ascorbate biosynthesis VI (engineered pathway): 12, 1
- salinosporamide A biosynthesis: 12, 0
- fluoroacetate and fluorothreonine biosynthesis: 12, 3
- phenylpropanoid biosynthesis: 12, 4
- 4-chloronitrobenzene degradation: 12, 5
- biphenyl degradation: 12, 1
- phytosterol biosynthesis (plants): 12, 4
- ubiquinol-7 biosynthesis (prokaryotic): 12, 3
- ubiquinol-9 biosynthesis (prokaryotic): 12, 3
- ubiquinol-10 biosynthesis (prokaryotic): 12, 3
- ubiquinol-8 biosynthesis (prokaryotic): 12, 3
- fatty acid biosynthesis initiation I: 12, 12
- pyruvate decarboxylation to acetyl CoA: 11, 11
- (S)-lactate fermentation to propanoate, acetate and hydrogen: 11, 9
- polyhydroxybutanoate biosynthesis: 11, 7
- L-citrulline biosynthesis: 11, 5
- L-arginine biosynthesis III (via N-acetyl-L-citrulline): 11, 9
- UDP-N-acetyl-D-galactosamine biosynthesis II: 11, 5
- UMP biosynthesis I: 11, 7
- tropane alkaloids biosynthesis: 11, 4
- catechol degradation to 2-hydroxypentadienoate II: 11, 4
- pentose phosphate pathway (partial): 11, 2
- L-histidine biosynthesis: 11, 8
- L-leucine degradation I: 11, 17
- mandelate degradation I: 11, 7
- pregnenolone biosynthesis: 11, 0
- nucleoside and nucleotide degradation (archaea): 11, 0
- ergosterol biosynthesis I: 11, 3
- 24-epi-campesterol, fucosterol, and clionasterol biosynthesis (diatoms): 11, 3
- nitrate reduction X (dissimilatory, periplasmic): 11, 1
- flavin biosynthesis I (bacteria and plants): 10, 4
- glyoxylate assimilation: 10, 14
- SO4ASSIM-PWY2: 10, 4
- glycine biosynthesis II: 10, 8
- glycine cleavage: 10, 8
- 2-hydroxypenta-2,4-dienoate degradation: 10, 5
- reductive glycine pathway of autotrophic CO2 fixation: 10, 4
- L-glutamate degradation XI (reductive Stickland reaction): 10, 12
- L-arginine biosynthesis II (acetyl cycle): 10, 11
- UDP-N-acetylmuramoyl-pentapeptide biosynthesis II (lysine-containing): 10, 5
- UDP-N-acetylmuramoyl-pentapeptide biosynthesis I (meso-diaminopimelate containing): 10, 6
- sucrose degradation II (sucrose synthase): 10, 2
- erythro-tetrahydrobiopterin biosynthesis I: 10, 2
- L-lysine biosynthesis I: 10, 10
- acrylate degradation: 10, 6
- catechol degradation to 2-hydroxypentadienoate I: 10, 1
- tetrahydrofolate biosynthesis: 10, 3
- dTMP de novo biosynthesis (mitochondrial): 10, 3
- L-leucine biosynthesis: 10, 5
- fatty acid beta-oxidation V (unsaturated, odd number, di-isomerase-dependent): 10, 3
- oleate beta-oxidation (isomerase-dependent, yeast): 10, 3
- bile acids 3-O-epimerization: 10, 0
- peptidoglycan maturation (meso-diaminopimelate containing): 10, 3
- flavin biosynthesis III (fungi): 9, 4
- NAD salvage pathway I (PNC VI cycle): 9, 2
- NAD de novo biosynthesis I (from aspartate): 9, 4
- L-proline biosynthesis I: 9, 2
- L-arginine degradation X (arginine monooxygenase pathway): 9, 2
- indole-3-acetate biosynthesis II: 9, 3
- pyruvate fermentation to propanoate I: 9, 5
- formaldehyde assimilation I (serine pathway): 9, 7
- thiazole component of thiamine diphosphate biosynthesis II: 9, 4
- UDP-N-acetyl-D-glucosamine biosynthesis I: 9, 4
- L-lysine degradation X: 9, 14
- PWY-8187: 9, 1
- L-tryptophan degradation IV (via indole-3-lactate): 9, 2
- sucrose degradation IV (sucrose phosphorylase): 9, 1
- starch biosynthesis: 9, 1
- sucrose degradation V (sucrose alpha-glucosidase): 9, 1
- folate transformations I: 9, 5
- inosine-5'-phosphate biosynthesis I: 9, 3
- 4-coumarate degradation (aerobic): 9, 3
- 4-coumarate degradation (anaerobic): 9, 3
- glucose degradation (oxidative): 9, 1
- 2,2'-dihydroxybiphenyl degradation: 9, 1
- 2-hydroxybiphenyl degradation: 9, 0
- di-trans,poly-cis-undecaprenyl phosphate biosynthesis: 9, 2
- PWY66-429: 9, 10
- vitamin K-epoxide cycle: 9, 2
- MQL6-NADH-OXIDO: 9, 2
- pyruvate fermentation to (R)-acetoin I: 8, 5
- pyruvate fermentation to (S)-acetoin: 8, 3
- chitin degradation II (Vibrio): 8, 1
- chitin degradation III (Serratia): 8, 1
- MUC-GLYCAN DEG: 8, 1
- NAD phosphorylation and transhydrogenation: 8, 3
- L-Ndelta-acetylornithine biosynthesis: 8, 4
- 4-aminobutanoate degradation V: 8, 12
- L-arginine degradation I (arginase pathway): 8, 2
- L-proline degradation I: 8, 2
- D-galactose degradation I (Leloir pathway): 8, 1
- glycogen degradation I: 8, 0
- trehalose degradation V: 8, 0
- GDP-glucose biosynthesis: 8, 0
- glycogen degradation II: 8, 0
- L-aspartate degradation II: 8, 5
- PWY-8086-GS: 8, 8
- L-glutamate degradation II: 8, 5
- 2-methylcitrate cycle I: 8, 8
- L-lysine biosynthesis VI: 8, 6
- L-lysine degradation I: 8, 13
- glutathione-mediated detoxification I: 8, 3
- glutathione-mediated detoxification II: 8, 3
- felinine and 3-methyl-3-sulfanylbutan-1-ol biosynthesis: 8, 3
- UMP biosynthesis II: 8, 7
- UDP-N-acetylmuramoyl-pentapeptide biosynthesis III (meso-diaminopimelate containing): 8, 5
- L-arginine degradation VI (arginase 2 pathway): 8, 0
- L-proline biosynthesis III: 8, 0
- TRPSYN-PWY2: 8, 7
- glycerol-3-phosphate shuttle: 8, 1
- glycerol degradation I: 8, 1
- inosine-5'-phosphate biosynthesis III: 8, 3
- PWY-8448: 8, 0
- PHLOROGLUCINOL-DEG-PWY: 8, 2
- trans-caffeate degradation (aerobic): 8, 3
- salicortin biosynthesis: 8, 0
- FUCDEGRA-NP: 8, 1
- testosterone and androsterone degradation to androstendione: 8, 2
- cholesterol biosynthesis (plants, early side-chain reductase): 8, 1
- cholesterol biosynthesis (algae, late side-chain reductase): 8, 1
- cholesterol biosynthesis (diatoms): 8, 1
- diphenyl ethers degradation: 8, 1
- iso-bile acids biosynthesis I: 8, 0
- ISOBILE-BIOSYN: 8, 0
- adenosylcobinamide-GDP biosynthesis from cobyrinate a,c-diamide: 8, 3
- succinate to cytochrome bd oxidase electron transfer: 8, 4
- pyruvate fermentation to (R)-acetoin II: 7, 3
- flavin biosynthesis II (archaea): 7, 3
- succinate to chytochrome c oxidase via cytochrome c6: 7, 7
- succinate to cytochrome c oxidase via plastocyanin: 7, 7
- UTP and CTP dephosphorylation II: 7, 3
- NAD salvage pathway II (PNC IV cycle): 7, 2
- NAD salvage pathway V (PNC V cycle): 7, 1
- guanine and guanosine salvage II: 7, 0
- adenine salvage: 7, 0
- methylglyoxal degradation VI: 7, 4
- L-rhamnose degradation II: 7, 4
- 2-oxoisovalerate decarboxylation to isobutanoyl-CoA: 7, 8
- L-isoleucine biosynthesis V: 7, 2
- itaconate degradation: 7, 3
- ethylene biosynthesis II (microbes): 7, 2
- sucrose degradation III (sucrose invertase): 7, 1
- indole-3-acetate biosynthesis III (bacteria): 7, 1
- indole-3-acetate biosynthesis IV (bacteria): 7, 1
- acrylonitrile degradation I: 7, 1
- L-aspartate degradation I: 7, 4
- L-aspartate biosynthesis: 7, 4
- sulfolactate degradation III: 7, 4
- (R)-cysteate degradation: 7, 4
- coenzyme M biosynthesis II: 7, 4
- 2-methylcitrate cycle II: 7, 7
- threo-tetrahydrobiopterin biosynthesis: 7, 2
- L-lysine biosynthesis II: 7, 6
- THRBIOSYN-GS: 7, 4
- PWY1ZNC-1: 7, 3
- UMP biosynthesis III: 7, 6
- L-ascorbate biosynthesis IV (animals, D-glucuronate pathway): 7, 1
- L-tryptophan biosynthesis: 7, 7
- formaldehyde oxidation I: 7, 1
- glucosinolate biosynthesis from homomethionine: 7, 2
- glucosinolate biosynthesis from phenylalanine: 7, 2
- glucosinolate biosynthesis from tryptophan: 7, 2
- glucosinolate biosynthesis from tyrosine: 7, 2
- S-(6-hydroxy-4-methylhexan-4-yl)-L-cysteinylglycine degradation: 7, 2
- glucosinolate biosynthesis from dihomomethionine: 7, 2
- glucosinolate biosynthesis from trihomomethionine: 7, 2
- glucosinolate biosynthesis from tetrahomomethionine: 7, 2
- glucosinolate biosynthesis from pentahomomethionine: 7, 2
- glucosinolate biosynthesis from hexahomomethionine: 7, 2
- phenol degradation I (aerobic): 7, 0
- chlorinated phenols degradation: 7, 0
- glucosylglycerol biosynthesis: 7, 1
- folate polyglutamylation: 7, 3
- beta-alanine biosynthesis I: 7, 8
- methylsalicylate degradation: 7, 0
- methyl indole-3-acetate interconversion: 7, 0
- 1,4-dichlorobenzene degradation: 7, 0
- pentachlorophenol degradation: 7, 2
- 3,8-divinyl-chlorophyllide a biosynthesis I (aerobic, light-dependent): 7, 2
- heme b biosynthesis I (aerobic): 7, 2
- 3,8-divinyl-chlorophyllide a biosynthesis III (aerobic, light independent): 7, 2
- adenosylcobinamide-GDP salvage from cobinamide I: 7, 0
- adenosylcobinamideGDP salvage from cobinamide II: 7, 1
- LNT-DEGRADATION: 7, 3
- glycerol-3-phosphate to cytochrome bo oxidase electron transfer: 7, 0
- nitrate reduction IX (dissimilatory): 7, 0
- glycerol-3-phosphate to hydrogen peroxide electron transport: 7, 0
- choline biosynthesis III: 7, 1
- pyruvate fermentation to acetate VIII: 6, 8
- tetrapyrrole biosynthesis I (from glutamate): 6, 5
- PWY-8148: 6, 1
- nitric oxide biosynthesis II (mammals): 6, 9
- C4 photosynthetic carbon assimilation cycle, NADP-ME type: 6, 5
- NAD de novo biosynthesis IV (anaerobic): 6, 3
- NAD de novo biosynthesis III: 6, 3
- methylglyoxal degradation V: 6, 4
- lactate fermentation to acetate, CO2 and hydrogen (Desulfovibrionales): 6, 2
- chitin degradation to ethanol: 6, 7
- L-lysine fermentation to acetate and butanoate: 6, 15
- pyruvate fermentation to acetone: 6, 6
- isopropanol biosynthesis (engineered): 6, 6
- L-ornithine biosynthesis I: 6, 5
- 4-amino-2-methyl-5-diphosphomethylpyrimidine biosynthesis II: 6, 2
- UDP-alpha-D-glucose biosynthesis I: 6, 1
- L-lysine degradation V: 6, 6
- 6-hydroxymethyl-dihydropterin diphosphate biosynthesis I: 6, 1
- drosopterin and aurodrosopterin biosynthesis: 6, 2
- mycobactin biosynthesis: 6, 3
- L-lysine biosynthesis III: 6, 5
- crotonyl-CoA/ethylmalonyl-CoA/hydroxybutyryl-CoA cycle (engineered): 6, 2
- L-cysteine biosynthesis I: 6, 4
- seleno-amino acid detoxification and volatilization I: 6, 3
- S-methyl-5-thio-alpha-D-ribose 1-phosphate degradation III: 6, 4
- L-phenylalanine degradation II (anaerobic): 6, 5
- L-phenylalanine biosynthesis I: 6, 2
- L-tryptophan degradation VIII (to tryptophol): 6, 2
- L-phenylalanine biosynthesis III (cytosolic, plants): 6, 4
- L-lysine degradation XI (mammalian): 6, 7
- UDP-N-acetyl-D-galactosamine biosynthesis III: 6, 2
- L-cysteine biosynthesis III (from L-homocysteine): 6, 3
- 2-nitrotoluene degradation: 6, 0
- toluene degradation to 2-hydroxypentadienoate I (via o-cresol): 6, 0
- toluene degradation to 2-hydroxypentadienoate (via toluene-cis-diol): 6, 0
- 1,2-propanediol biosynthesis from lactate (engineered): 6, 1
- biotin-carboxyl carrier protein assembly: 6, 7
- IMPSYN-HIGH-HCO3: 6, 3
- succinate fermentation to butanoate: 6, 10
- benzoate biosynthesis II (CoA-independent, non-beta-oxidative): 6, 7
- D-phenylglycine degradation: 6, 7
- 4-chlorobenzoate degradation: 6, 0
- ethylene glycol degradation: 6, 3
- 2,3-dihydroxybenzoate degradation: 6, 4
- sorbitol biosynthesis II: 6, 0
- flavonoid biosynthesis: 6, 2
- xanthohumol biosynthesis: 6, 2
- chlorogenic acid biosynthesis I: 6, 2
- chlorogenic acid biosynthesis II: 6, 2
- phaselate biosynthesis: 6, 2
- curcuminoid biosynthesis: 6, 2
- caffeoylglucarate biosynthesis: 6, 2
- umbelliferone biosynthesis: 6, 2
- naringenin biosynthesis (engineered): 6, 2
- coumarins biosynthesis (engineered): 6, 2
- hydroxycinnamate sugar acid ester biosynthesis: 6, 2
- Amaryllidacea alkaloids biosynthesis: 6, 2
- flavonoid di-C-glucosylation: 6, 2
- avenanthramide biosynthesis: 6, 2
- chorismate biosynthesis from 3-dehydroquinate: 6, 3
- estradiol biosynthesis I (via estrone): 6, 1
- adenosylcobalamin biosynthesis from adenosylcobinamide-GDP I: 6, 1
- adeninyl adenosylcobamide biosynthesis from adenosylcobinamide-GDP: 6, 1
- 2-methyladeninyl adenosylcobamide biosynthesis from adenosylcobinamide-GDP: 6, 1
- 5-methoxy-6-methylbenzimidazolyl adenosylcobamide biosynthesis from adenosylcobinamide-GDP: 6, 1
- 5-methoxybenzimidazolyl adenosylcobamide biosynthesis from adenosylcobinamide-GDP: 6, 1
- 5-methylbenzimidazolyl adenosylcobamide biosynthesis from adenosylcobinamide-GDP: 6, 1
- 5-hydroxybenzimidazolyl adenosylcobamide biosynthesis from adenosylcobinamide-GDP: 6, 1
- benzimidazolyl adenosylcobamide biosynthesis from adenosylcobinamide-GDP: 6, 1
- S-methyl-5-thio-alpha-D-ribose 1-phosphate degradation I: 6, 2
- lipid IVA biosynthesis: 6, 6
- lipid IVA biosynthesis (Vibrio cholerae serogroup O1 El Tor): 6, 6
- lipid IVA biosynthesis (P. putida): 6, 6
- lipid IVA biosynthesis (P. gingivalis): 6, 6
- lipid IVA biosynthesis (generic): 6, 6
- lipid IVA biosynthesis (H. pylori): 6, 6
- ricinoleate biosynthesis: 6, 0
- acyl-[acyl-carrier protein] thioesterase pathway: 6, 2
- palmitoleate biosynthesis II (plants and bacteria): 6, 2
- mycobacterial sulfolipid biosynthesis: 6, 2
- succinate to cytochrome bo oxidase electron transfer: 6, 2
- NADH to fumarate electron transfer: 6, 2
- hydrogen to fumarate electron transfer: 6, 2
- succinate to plastoquinol oxidase: 6, 2
- glutathione-peroxide redox reactions: 5, 2
- phosphate acquisition: 5, 0
- adenosine ribonucleotides de novo biosynthesis: 5, 4
- coenzyme A biosynthesis I (prokaryotic): 5, 2
- NAD biosynthesis from 2-amino-3-carboxymuconate semialdehyde: 5, 2
- L-carnitine degradation III: 5, 9
- glycine betaine degradation I: 5, 1
- L-threonine degradation V: 5, 2
- glycine betaine degradation III: 5, 1
- 2'-deoxy-alpha-D-ribose 1-phosphate degradation: 5, 2
- cis-genanyl-CoA degradation: 5, 7
- mevalonate pathway II (archaea): 5, 6
- isoprene biosynthesis II (engineered): 5, 6
- mevalonate pathway III (archaea): 5, 6
- mevalonate pathway IV (archaea): 5, 6
- mevalonate pathway I: 5, 6
- L-ornithine biosynthesis II: 5, 2
- ammonia assimilation cycle III: 5, 2
- L-asparagine biosynthesis III (tRNA-dependent): 5, 5
- pyridoxal 5'-phosphate salvage I: 5, 2
- pyridoxal 5'-phosphate salvage II (plants): 5, 2
- nicotine biosynthesis: 5, 3
- glyphosate degradation II: 5, 0
- tetrahydromonapterin biosynthesis: 5, 1
- preQ0 biosynthesis: 5, 1
- 6-hydroxymethyl-dihydropterin diphosphate biosynthesis IV (Plasmodium): 5, 1
- toxoflavin biosynthesis: 5, 2
- L-lysine degradation IV: 5, 9
- ectoine biosynthesis: 5, 3
- assimilatory sulfate reduction III: 5, 2
- L-arginine biosynthesis IV (archaebacteria): 5, 5
- ARGSYN-SUCC-PWY: 5, 5
- L-serine biosynthesis I: 5, 3
- S-methyl-5-thio-alpha-D-ribose 1-phosphate degradation II: 5, 4
- L-phenylalanine biosynthesis II: 5, 1
- beta-alanine degradation II: 5, 1
- 4-aminobutanoate degradation III: 5, 8
- putrescine degradation I: 5, 8
- uracil degradation I (reductive): 5, 1
- thymine degradation: 5, 1
- acrylate degradation II: 5, 5
- LWP-GS: 5, 2
- dTDP-L-rhamnose biosynthesis: 5, 0
- glycogen biosynthesis I (from ADP-D-Glucose): 5, 0
- streptomycin biosynthesis: 5, 0
- starch degradation III: 5, 0
- starch degradation V: 5, 0
- glycogen biosynthesis III (from alpha-maltose 1-phosphate): 5, 0
- CDP-6-deoxy-D-gulose biosynthesis: 5, 0
- diethylphosphate degradation: 5, 0
- 5-aminoimidazole ribonucleotide biosynthesis I: 5, 3
- inosine-5'-phosphate biosynthesis II: 5, 3
- mono-trans, poly-cis decaprenyl phosphate biosynthesis: 5, 1
- N-methyl-Δ1-pyrrolinium cation biosynthesis: 5, 0
- rosmarinic acid biosynthesis II: 5, 3
- 5'-deoxyadenosine degradation I: 5, 1
- 4-nitrotoluene degradation I: 5, 10
- p-cymene degradation to p-cumate: 5, 10
- (-)-dehydrodiconiferyl alcohol degradation: 5, 10
- PWY-8142: 5, 0
- L-idonate degradation: 5, 0
- cyclohexanol degradation: 5, 7
- 4-nitrotoluene degradation II: 5, 4
- 2-amino-3-carboxymuconate semialdehyde degradation to 2-hydroxypentadienoate: 5, 4
- 2-aminophenol degradation: 5, 4
- protocatechuate degradation III (para-cleavage pathway): 5, 4
- 4-amino-3-hydroxybenzoate degradation: 5, 4
- siroheme biosynthesis: 5, 1
- 4-nitrophenol degradation I: 5, 5
- 4-hydroxyacetophenone degradation: 5, 10